Nicotinate and nicotinamide metabolism in Lactiplantibacillus plantarum WCFS1
Subsystem of model_lplantarum_diamond (BioSystemsUM/merlinv4_paper), a genome-scale metabolic model of Lactiplantibacillus plantarum WCFS1. It holds 16 reactions and 9 genes.

reaction | equation | compartment | EC | gene rule | PMID
5-(N-Methyl-4,5-dihydro-1H-pyrrol-2-yl)pyridin-2-ol + H2O <=> 6-Hydroxypseudooxynicotine | H2O + 5-(N-Methyl-4,5-dihydro-1H-pyrrol-2-yl)pyridin-2-ol <-> 6-Hydroxypseudooxynicotine | inside | 1.5.3.5, 1.5.3.6 | - | -
Nicotinamide-beta-riboside + H2O <=> Nicotinamide + D-Ribose | H2O + Nicotinamide-beta-riboside <-> D-Ribose + Nicotinamide | inside | 3.2.2.1, 3.2.2.3 | lp_2825 | -
Nicotinate D-ribonucleoside + H2O <=> Nicotinate + D-Ribose | H2O + Nicotinate D-ribonucleoside <-> D-Ribose + Nicotinate | inside | 3.2.2.3 | lp_2825 | -
Nicotinate D-ribonucleotide + Diphosphate + ADP + Orthophosphate <=> Nicotinate + 5-Phospho-alpha-D-ribose 1-diphosphate + ATP + H2O + H+ | Diphosphate + ADP + Orthophosphate + Nicotinate D-ribonucleotide <-> H2O + Nicotinate + H+ + ATP + 5-Phospho-alpha-D-ribose 1-diphosphate | inside | 6.3.4.21 | lp_0565 or lp_2771 | -
NAD+ + Protein N6-acetyl-L-lysine + H2O <=> Nicotinamide + Protein lysine + O-Acetyl-ADP-ribose + H+ | H2O + Protein N6-acetyl-L-lysine + NAD+ <-> O-Acetyl-ADP-ribose + H+ + Nicotinamide + Protein lysine | inside | 2.3.1.286 | lp_0449 | -
NAD+ + Histone N6-acetyl-L-lysine + H2O <=> Nicotinamide + Histone-L-lysine + O-Acetyl-ADP-ribose + H+ | H2O + Histone N6-acetyl-L-lysine + NAD+ <-> O-Acetyl-ADP-ribose + H+ + Nicotinamide + Histone-L-lysine | inside | 2.3.1.286 | lp_0449 | -
ATP + NAD+ <=> ADP + NADP+ | ATP + NAD+ <-> ADP + NADP+ | inside | 2.7.1.23 | lp_2222 | -
NAD+ + H2O <=> AMP + Nicotinamide D-ribonucleotide | H2O + NAD+ <-> AMP + Nicotinamide D-ribonucleotide | inside | 3.6.1.9, 3.6.1.22 | lp_3123 | -
ATP + Nicotinamide D-ribonucleotide <=> Diphosphate + NAD+ | ATP + Nicotinamide D-ribonucleotide <-> Diphosphate + NAD+ | inside | 2.7.7.18, 2.7.7.1 | lp_1530 | -
N-Methylmyosmine + H2O <=> Pseudooxynicotine | H2O + N-Methylmyosmine <-> Pseudooxynicotine | inside | - | - | -
2,6-Dihydroxypseudooxynicotine <=> 2,6-Dihydroxy-N-methylmyosmine + H2O | 2,6-Dihydroxypseudooxynicotine <-> H2O + 2,6-Dihydroxy-N-methylmyosmine | inside | - | - | -
2 2,3,6-Trihydroxypyridine + 2 Oxygen <=> Blue pigment + 2 Hydrogen peroxide | 2 Oxygen + 2 2,3,6-Trihydroxypyridine <-> Blue pigment + 2 Hydrogen peroxide | inside | - | - | -
Succinate semialdehyde + NADP+ + H2O <=> Succinate + NADPH + H+ | H2O + NADP+ + Succinate semialdehyde <-> H+ + Succinate + NADPH | inside | 1.2.1.79, 1.2.1.16 | lp_3092 | -
ATP + Deamino-NAD+ + Ammonia <=> AMP + Diphosphate + NAD+ | Ammonia + ATP + Deamino-NAD+ <-> Diphosphate + AMP + NAD+ | inside | 6.3.1.5, 6.3.5.1 | lp_0566 | -
ATP + Nicotinate D-ribonucleotide <=> Diphosphate + Deamino-NAD+ | ATP + Nicotinate D-ribonucleotide <-> Diphosphate + Deamino-NAD+ | inside | 2.7.7.18, 2.7.7.1 | lp_1530 | -
Deamino-NAD+ + H2O <=> AMP + Nicotinate D-ribonucleotide | H2O + Deamino-NAD+ <-> AMP + Nicotinate D-ribonucleotide | inside | 3.6.1.9, 3.6.1.22 | lp_3123 | -

Genes: lp_1530, lp_2825, lp_2222, lp_3123, lp_0566, lp_0449, lp_0565, lp_2771, lp_3092